Thiamine metabolism in Acinetobacter sp. CIP 64.2
Subsystem of 1217694.0 (lanl/friendlyNets), a genome-scale metabolic model of Acinetobacter sp. CIP 64.2. It holds 11 reactions and 8 genes.
The model file names no subsystems; reactions are grouped by the subsystem or pathway that their identifiers have in BiGG, VMH, KEGG or MetaCyc, so a group may be only a fragment of its pathway.

reaction | equation | compartment | EC | gene rule | PMID
Thiamin hydrolase | H2O + Thiamin → 4-Methyl-5--2-hydroxyethyl-thiazole + H+ + Toxopyrimidine | cytosol | 3.5.99.2 | ENX18119.1 | -
ATP:4-amino-5-hydroxymethyl-2-methylpyrimidine 5-phosphotransferase | Toxopyrimidine + ATP → 4-Amino-5-phosphomethyl-2-methylpyrimidine + ADP + H+ | cytosol | 2.7.1.49 | ENX17617.1 | -
ATP:4-amino-2-methyl-5-phosphomethylpyrimidine phosphotransferase | ATP + H+ + 4-Amino-5-phosphomethyl-2-methylpyrimidine → ADP + 4-Amino-2-methyl-5-diphosphomethylpyrimidine | cytosol | 2.7.4.7 | ENX17617.1 | -
2-methyl-4-amino-5-hydroxymethylpyrimidine-diphosphate:4-methyl-5-(2-phosphoethyl)-thiazole 2-methyl-4-aminopyridine-5-methenyltransferase | 4-Methyl-5--2-phosphoethyl-thiazole + 4-Amino-2-methyl-5-diphosphomethylpyrimidine → Thiamine phosphate + PPi | cytosol | 2.5.1.3 | ENX12234.1 | -
ATP:thiamin-phosphate phosphotransferase | ATP + H+ + Thiamine phosphate → ADP + TPP | cytosol | 2.7.4.16 | ENX18455.1 | -
thiamine-phosphate diphosphorylase | 2-(2-Carboxy-4-methylthiazol-5-yl)ethyl phosphate + 2 H+ + 4-Amino-2-methyl-5-diphosphomethylpyrimidine → CO2 + PPi + Thiamine phosphate | cytosol | 2.5.1.3 | ENX12234.1 | -
thiC (gene name) | S-Adenosyl-L-methionine + AIR ⇌ CO + Formate + L-Methionine + H+ + 4-Amino-5-phosphomethyl-2-methylpyrimidine + 5'-Deoxyadenosine | cytosol | 4.1.99.17 | ENX16863.1 | -
rxn02485 | Toxopyrimidine → AIR | cytosol | - | - | -
ATP:4-methyl-5-(2-hydroxyethyl)-thiazole 2-phosphotransferase | ATP + 4-Methyl-5--2-hydroxyethyl-thiazole → ADP + H+ + 4-Methyl-5--2-phosphoethyl-thiazole | cytosol | 2.7.1.50 | ENX16002.1 | -
1-Deoxy-D-xylulose-5-phosphate pyruvate-lyase (carboxylating) | Pyruvate + H+ + Glyceraldehyde3-phosphate → CO2 + 1-deoxy-D-xylulose5-phosphate | cytosol | 2.2.1.7 | ENX18299.1 | -
glycine oxidase | O2 + Glycine → Iminoglycine + H2O2 | cytosol | 1.4.3.19 | ENX17539.1 | -

Genes: ENX12234.1, ENX17617.1, ENX18119.1, ENX18299.1, ENX16002.1, ENX18455.1, ENX17539.1, ENX16863.1